A KEGG organism pathway
Organism: Psychrobacillus sp. INOP01 (Prokaryotes > Bacteria > Bacilli > Psychrobacillus)
The steps and any description are KEGG's general ones. This genome's genes are matched to them by orthology.

Reaction sequence 1:
(1) UMP <=> UDP. ATP + UMP <=> ADP + UDP (R00158, EC 2.7.4.22). Catalysed by uridylate kinase: KD050_17780.
(2) UDP <=> UTP. ATP + UDP <=> ADP + UTP (R00156, EC 2.7.4.6). Catalysed by nucleoside-diphosphate kinase: ndk (KD050_19405).
(3) UTP => CTP. ATP + UTP + Ammonia <=> ADP + Orthophosphate + CTP (R00571, EC 6.3.4.2). Catalysed by CTP synthase: KD050_14390. Alternatively: ATP + UTP + L-Glutamine + H2O <=> ADP + Orthophosphate + CTP + L-Glutamate (R00573, EC 6.3.4.2). Catalysed by CTP synthase: KD050_14390.
(4) CTP <=> CDP. ATP + CDP <=> ADP + CTP (R00570, EC 2.7.4.6). Catalysed by nucleoside-diphosphate kinase: ndk.

Reaction sequence 2:
(1) ADP => dADP. dADP + Thioredoxin disulfide + H2O <=> Thioredoxin + ADP (R02017, EC 1.17.4.1). Catalysed by ribonucleoside-diphosphate reductase alpha chain: KD050_01950, KD050_12060; ribonucleoside-diphosphate reductase beta chain: KD050_12070.
(2) dADP => dATP. ATP + dADP <=> ADP + dATP (R01137, EC 2.7.4.6). Catalysed by nucleoside-diphosphate kinase: ndk.
(3) New starting compound: GDP => dGDP. dGDP + Thioredoxin disulfide + H2O <=> GDP + Thioredoxin (R02019, EC 1.17.4.1). Catalysed by ribonucleoside-diphosphate reductase alpha chain: KD050_01950, KD050_12060; ribonucleoside-diphosphate reductase beta chain: KD050_12070.
(4) dGDP => dGTP. ATP + dGDP <=> ADP + dGTP (R01857, EC 2.7.4.6). Catalysed by nucleoside-diphosphate kinase: ndk.
(5) New starting compound: CDP => dCDP. dCDP + Thioredoxin disulfide + H2O <=> Thioredoxin + CDP (R02024, EC 1.17.4.1). Catalysed by ribonucleoside-diphosphate reductase alpha chain: KD050_01950, KD050_12060; ribonucleoside-diphosphate reductase beta chain: KD050_12070.
(6) dCDP <=> dCTP. ATP + dCDP <=> ADP + dCTP (R02326, EC 2.7.4.6). Catalysed by nucleoside-diphosphate kinase: ndk.
(7) New starting compound: UDP => dUDP. dUDP + Thioredoxin disulfide + H2O <=> Thioredoxin + UDP (R02018, EC 1.17.4.1). Catalysed by ribonucleoside-diphosphate reductase alpha chain: KD050_01950, KD050_12060; ribonucleoside-diphosphate reductase beta chain: KD050_12070.
(8) dUDP <=> dUTP. ATP + dUDP <=> ADP + dUTP (R02331, EC 2.7.4.6). Catalysed by nucleoside-diphosphate kinase: ndk.

Reaction sequence 3:
(1) L-Glutamine => Carbamoyl phosphate. 2 ATP + L-Glutamine + HCO3- + H2O <=> 2 ADP + Orthophosphate + L-Glutamate + Carbamoyl phosphate (R00575, EC 6.3.5.5). Catalysed by carbamoyl-phosphate synthase large subunit: carB (KD050_17290); carbamoyl-phosphate synthase small subunit: KD050_17285.
(2) Carbamoyl phosphate => N-Carbamoyl-L-aspartate. Carbamoyl phosphate + L-Aspartate <=> Orthophosphate + N-Carbamoyl-L-aspartate (R01397, EC 2.1.3.2). Catalysed by aspartate carbamoyltransferase catalytic subunit: KD050_17275.
(3) N-Carbamoyl-L-aspartate <=> (S)-Dihydroorotate. (S)-Dihydroorotate + H2O <=> N-Carbamoyl-L-aspartate (R01993, EC 3.5.2.3). Catalysed by dihydroorotase: KD050_17280.
(4) (S)-Dihydroorotate <=> Orotate. (S)-Dihydroorotate + NAD+ <=> Orotate + H+ + NADH (R01869, EC 1.3.1.14). Catalysed by dihydroorotate dehydrogenase (NAD+) catalytic subunit: KD050_17300.
(5) Orotate + 5-Phospho-alpha-D-ribose 1-diphosphate <=> Orotidine 5'-phosphate. Orotidine 5'-phosphate + Diphosphate <=> Orotate + 5-Phospho-alpha-D-ribose 1-diphosphate (R01870, EC 2.4.2.10). Catalysed by orotate phosphoribosyltransferase: KD050_17310.
(6) Orotidine 5'-phosphate => UMP. Orotidine 5'-phosphate <=> UMP + CO2 (R00965, EC 4.1.1.23). Catalysed by orotidine-5'-phosphate decarboxylase: pyrF (KD050_17305).

Reaction sequence 4 (genes listed for only part of it):
(1) UDP => dUDP. Reaction R02018 (KD050_01950, KD050_12060, KD050_12070), as in step 7 of reaction sequence 2.
(2) dUDP <=> dUTP. Reaction R02331 (ndk), as in step 8 of reaction sequence 2.
(3) dUTP => dUMP. Reaction R02100. No gene is listed for this step.
(4) dUMP => dTMP. dUMP + 5,10-Methylenetetrahydrofolate <=> Dihydrofolate + dTMP (R02101, EC 2.1.1.45). Catalysed by thymidylate synthase: KD050_20285.
(5) dTMP => dTDP. ATP + dTMP <=> ADP + dTDP (R02094, EC 2.7.4.9). Catalysed by dTMP kinase: KD050_11040.
(6) dTDP <=> dTTP. ATP + dTDP <=> ADP + dTTP (R02093, EC 2.7.4.6). Catalysed by nucleoside-diphosphate kinase: ndk.

Further reactions:
- 5,6-Dihydrouracil <=> 3-Ureidopropionate. 5,6-Dihydrouracil + H2O <=> 3-Ureidopropionate (R02269, EC 3.5.2.2). Catalysed by dihydropyrimidinase: hydA (KD050_15110), hydA (KD050_15115).
- (R)-5,6-Dihydrothymine <=> (R)-3-Ureidoisobutyrate. (R)-5,6-Dihydrothymine + H2O <=> (R)-3-Ureidoisobutyrate (R03055, EC 3.5.2.2). Catalysed by dihydropyrimidinase: hydA.
- Uracil => UMP. UMP + Diphosphate <=> Uracil + 5-Phospho-alpha-D-ribose 1-diphosphate (R00966, EC 2.4.2.9). Catalysed by uracil phosphoribosyltransferase: upp (KD050_14490); pyrimidine operon attenuation protein / uracil phosphoribosyltransferase: pyrR (KD050_17260).
- Uridine => UMP. ATP + Uridine <=> ADP + UMP (R00964, EC 2.7.1.48). Catalysed by uridine kinase: udk (KD050_02490), KD050_03645.
- Uracil <=> Pseudouridine 5'-phosphate. Uracil + D-Ribose 5-phosphate <=> Pseudouridine 5'-phosphate + H2O (R01055, EC 4.2.1.70). Catalysed by pseudouridylate synthase: KD050_06175.
- Uridine => UMP. UTP + Uridine <=> UDP + UMP (R00967). Catalysed by uridine kinase: udk, KD050_03645.
- Uridine => UMP. GTP + Uridine <=> GDP + UMP (R00968, EC 2.7.1.48). Catalysed by uridine kinase: udk, KD050_03645.
- Uridine => UMP. ITP + Uridine <=> IDP + UMP (R00970). Catalysed by uridine kinase: udk, KD050_03645.
- Uridine <=> Uracil. Uridine + Orthophosphate <=> Uracil + alpha-D-Ribose 1-phosphate (R01876, EC 2.4.2.2). Catalysed by pyrimidine-nucleoside phosphorylase: KD050_19170.
- Uridine => UMP. dGTP + Uridine <=> dGDP + UMP (R01880). Catalysed by uridine kinase: udk, KD050_03645.
- Uridine => UMP. dTTP + Uridine <=> dTDP + UMP (R02097). Catalysed by uridine kinase: udk, KD050_03645.
- Uridine => UMP. dCTP + Uridine <=> dCDP + UMP (R02327). Catalysed by uridine kinase: udk, KD050_03645.
- Uridine => UMP. dUTP + Uridine <=> dUDP + UMP (R02332). Catalysed by uridine kinase: udk, KD050_03645.
- dUMP => dUDP. ATP + dUMP <=> ADP + dUDP (R02098, EC 2.7.4.9). Catalysed by dTMP kinase: KD050_11040.
- Deoxyuridine => dUMP. ATP + Deoxyuridine <=> ADP + dUMP (R02099, EC 2.7.1.21). Catalysed by thymidine kinase: KD050_14435.
- Deoxyuridine <=> Uracil. Deoxyuridine + Orthophosphate <=> Uracil + 2-Deoxy-D-ribose 1-phosphate (R02484, EC 2.4.2.2). Catalysed by pyrimidine-nucleoside phosphorylase: KD050_19170.
- Thymidine => dTMP. ATP + Thymidine <=> ADP + dTMP (R01567, EC 2.7.1.21). Catalysed by thymidine kinase: KD050_14435.
- Thymidine <=> Thymine + 2-Deoxy-D-ribose 1-phosphate. Thymidine + Orthophosphate <=> Thymine + 2-Deoxy-D-ribose 1-phosphate (R01570, EC 2.4.2.2). Catalysed by pyrimidine-nucleoside phosphorylase: KD050_19170.
- dTTP => dTMP. dTTP + H2O <=> dTMP + Diphosphate (R11323, EC 3.6.1.-). Catalysed by nucleoside triphosphate pyrophosphatase: maf (KD050_02770).
- UTP => UMP. UTP + H2O <=> UMP + Diphosphate (R00662, EC 3.6.1.-). Catalysed by nucleoside triphosphate pyrophosphatase: maf.
- CTP => CMP. CTP + H2O <=> CMP + Diphosphate (R00515, EC 3.6.1.-). Catalysed by nucleoside triphosphate pyrophosphatase: maf.
- Cytosine <=> Cytidine. Cytidine + Orthophosphate <=> Cytosine + alpha-D-Ribose 1-phosphate (R02296, EC 2.4.2.2). Catalysed by pyrimidine-nucleoside phosphorylase: KD050_19170.
- Cytidine => CMP. ATP + Cytidine <=> ADP + CMP (R00513, EC 2.7.1.48). Catalysed by uridine kinase: udk, KD050_03645.
- Cytidine => CMP. UTP + Cytidine <=> UDP + CMP (R00516). Catalysed by uridine kinase: udk, KD050_03645.
- CMP <=> CDP. ATP + CMP <=> ADP + CDP (R00512, EC 2.7.4.25). Catalysed by CMP/dCMP kinase: KD050_19335.
- dCMP => dUMP. dCMP + H2O <=> dUMP + Ammonia (R01663, EC 3.5.4.12). Catalysed by dCMP deaminase: KD050_02410.
- Deoxycytidine => dCMP. ATP + Deoxycytidine <=> ADP + dCMP (R01666, EC 2.7.1.74). Catalysed by deoxyadenosine/deoxycytidine kinase: KD050_10980.
- dCMP <=> dCDP. ATP + dCMP <=> ADP + dCDP (R01665, EC 2.7.4.25). Catalysed by CMP/dCMP kinase: KD050_19335.
- 2'-Deoxy-5-hydroxymethylcytidine-5'-diphosphate => 2'-Deoxy-5-hydroxymethylcytidine-5'-triphosphate. 2'-Deoxy-5-hydroxymethylcytidine-5'-diphosphate + ATP <=> 2'-Deoxy-5-hydroxymethylcytidine-5'-triphosphate + ADP (R00139, EC 2.7.4.6). Catalysed by nucleoside-diphosphate kinase: ndk.
- Deoxycytidine => Deoxyuridine. Deoxycytidine + H2O <=> Deoxyuridine + Ammonia (R02485, EC 3.5.4.5). Catalysed by cytidine deaminase: KD050_02255.
- Cytidine => CMP. GTP + Cytidine <=> GDP + CMP (R00517, EC 2.7.1.48). Catalysed by uridine kinase: udk, KD050_03645.
- Cytidine => CMP. dATP + Cytidine <=> dADP + CMP (R01548). Catalysed by uridine kinase: udk, KD050_03645.
- Cytidine => Uridine. Cytidine + H2O <=> Uridine + Ammonia (R01878, EC 3.5.4.5). Catalysed by cytidine deaminase: KD050_02255.
- Cytidine => CMP. dGTP + Cytidine <=> dGDP + CMP (R02091). Catalysed by uridine kinase: udk, KD050_03645.
- Cytidine => CMP. dCTP + Cytidine <=> dCDP + CMP (R02371). Catalysed by uridine kinase: udk, KD050_03645.
- Cytidine => CMP. dUTP + Cytidine <=> dUDP + CMP (R02372). Catalysed by uridine kinase: udk, KD050_03645.
- 2',3'-Cyclic UMP => 3'-UMP. 2',3'-Cyclic UMP + H2O <=> 3'-UMP (R03538, EC 3.1.4.16). Catalysed by 2',3'-cyclic-nucleotide 2'-phosphodiesterase / 3'-nucleotidase: KD050_15305; 2',3'-cyclic-nucleotide 2'-phosphodiesterase: KD050_17980.
- 3'-UMP => Uridine. 3'-UMP + H2O <=> Uridine + Orthophosphate (R01877, EC 3.1.3.6). Catalysed by 2',3'-cyclic-nucleotide 2'-phosphodiesterase / 3'-nucleotidase: KD050_15305.
- 2',3'-Cyclic CMP => 3'-CMP. 2',3'-Cyclic CMP + H2O <=> 3'-CMP (R03929, EC 3.1.4.16). Catalysed by 2',3'-cyclic-nucleotide 2'-phosphodiesterase / 3'-nucleotidase: KD050_15305; 2',3'-cyclic-nucleotide 2'-phosphodiesterase: KD050_17980.
- 3'-CMP => Cytidine. 3'-CMP + H2O <=> Cytidine + Orthophosphate (R02370, EC 3.1.3.6). Catalysed by 2',3'-cyclic-nucleotide 2'-phosphodiesterase / 3'-nucleotidase: KD050_15305.

This pathway is Pyrimidine metabolism - Psychrobacillus sp. INOP01.
KEGG pathway psyb00240
Class: Metabolism > Nucleotide metabolism

Modules complete in this genome:
- Pyrimidine ribonucleotide biosynthesis, UMP => UDP/UTP,CDP/CTP (M00052)
- Deoxyribonucleotide biosynthesis, ADP/GDP/CDP/UDP => dATP/dGTP/dCTP/dUTP (M00053)
